Purine catabolism in Prevotella stercorea DSM 18206
Subsystem of AGORA 1.03 Prevotella stercorea DSM 18206, a genome-scale metabolic model of Prevotella stercorea DSM 18206. It holds 9 reactions and 8 genes.

1. 5aizc decarboxylase
   5-amino-1-(5-phospho-D-ribosyl)imidazole-4-carboxylate + H+ -> 5-amino-1-(5-phospho-D-ribosyl)imidazole + CO2  (cytosol)
   Genes: g.23116.CDS.407

2. 5-Nucleotidase (IMP), EC 3.1.3.5, 3.1.3.99
   H2O + IMP -> Inosine + phosphate  (cytosol)
   Genes: g.23116.CDS.770 or g.23116.CDS.888

3. Purine-Nucleoside Phosphorylase (Inosine), EC 2.4.2.1, 2.4.2.15
   Inosine + phosphate <-> Hypoxanthine + alpha-D-Ribose 1-phosphate  (cytosol)
   Genes: g.23116.CDS.1888 or g.23116.CDS.752

4. Purine-Nucleoside Phosphorylase (Deoxyinosine), EC 2.4.2.1, 2.4.2.4
   Deoxyinosine + phosphate <-> 2-Deoxy-D-ribose 1-phosphate + Hypoxanthine  (cytosol)
   Genes: g.23116.CDS.1888 or g.23116.CDS.752

5. Purine-Nucleoside Phosphorylase (Deoxyadenosine), EC 2.4.2.1
   2-deoxyadenosine + phosphate <-> 2-Deoxy-D-ribose 1-phosphate + Adenine  (cytosol)
   Genes: g.23116.CDS.1888 or g.23116.CDS.752

6. Purine-Nucleoside Phosphorylase (Deoxyguanosine), EC 2.4.2.1, 2.4.2.4
   Deoxyguanosine + phosphate <-> 2-Deoxy-D-ribose 1-phosphate + Guanine  (cytosol)
   Genes: g.23116.CDS.1888 or g.23116.CDS.752

7. Guanine Deaminase, EC 3.5.4.3
   Guanine + H2O + H+ -> Ammonium + Xanthine  (cytosol)
   Genes: g.23116.CDS.2398

8. xanthine phosphoribosyltransferase, EC 2.4.2.22, 2.4.2.8
   5-Phospho-alpha-D-ribose 1-diphosphate + Xanthine -> Diphosphate + Xanthosine 5-phosphate  (cytosol)
   Genes: g.23116.CDS.969 or g.23116.CDS.2008

9. Purine-Nucleoside Phosphorylase (Guanosine), EC 2.4.2.1, 2.4.2.15
   Guanosine + phosphate <-> Guanine + alpha-D-Ribose 1-phosphate  (cytosol)
   Genes: g.23116.CDS.1888 or g.23116.CDS.752